One subsystem of Path2Models BMID000000142502, a genome-scale metabolic model of Staphylococcus aureus subsp. aureus (strain ED133): 27 reactions and 32 genes.
The model assigns no subsystems; reactions are grouped by the KEGG pathway of their KEGG reaction, so a group may be only a fragment of its pathway. Arrows are two-way because the pipeline did not curate directions.

reaction | equation | compartment | EC | gene rule | PMID
ATP:L-aspartate 4-phosphotransferase | ATP + L-aspartate(1-) <-> 4-phosphonato-L-aspartic acid(2-) + ADP | intracellular | 2.7.2.4 | SAOV_1340c or SAOV_1402 | -
L-Aspartate-4-semialdehyde:NADP+ oxidoreductase (phosphorylating) | H(+) + 4-phosphonato-L-aspartic acid(2-) + NADPH <-> L-aspartate 4-semialdehyde + NADP(+) + phosphate | intracellular | 1.2.1.11 | SAOV_1403 | -
L-Homoserine:NAD+ oxidoreductase | H(+) + NADH(2-) + L-aspartate 4-semialdehyde <-> L-homoserine zwitterion + NAD(+) | intracellular | 1.1.1.3 | SAOV_1341 | -
ATP:L-homoserine O-phosphotransferase | H(+) + O-phosphonato-L-homoserine(2-) + ADP <-> ATP + L-homoserine zwitterion | intracellular | 2.7.1.39 | SAOV_1343 | -
L-homoserine:NADP+ oxidoreductase | H(+) + L-aspartate 4-semialdehyde + NADPH <-> L-homoserine zwitterion + NADP(+) | intracellular | 1.1.1.3 | SAOV_1341 | -
p-Cumic alcohol:NADP+ oxidoreductase | H2O + betaine aldehyde + NADP(+) <-> 2 H(+) + betaine + NADPH | intracellular | 1.2.1.8 | SAOV_2658c | -
p-cumic alcohol:NAD+ oxidoreductase | H2O + betaine aldehyde + NAD(+) <-> 2 H(+) + NADH(2-) + betaine | intracellular | 1.2.1.3, 1.2.1.8 | SAOV_2658c | -
Trimethylaminoacetate:L-homosysteine S-methyltransferase | homocysteine zwitterion + betaine <-> N,N-dimethylglycine zwitterion + L-methionine zwitterion | intracellular | 2.1.1.5 | SAOV_0380c or SAOV_0381c | -
3-Phospho-D-glycerate:NAD+ 2-oxidoreductase | H(+) + NADH(2-) + 3-phospho-hydroxypyruvate <-> 3-phospho-D-glycerate + NAD(+) | intracellular | 1.1.1.95 | SAOV_1710 | -
2-Phospho-D-glycerate 2,3-phosphomutase | 3-phospho-D-glycerate <-> 2-phospho-D-glycerate | intracellular | 5.4.2.1, 5.4.2.4 | SAOV_0399 or SAOV_0817 or SAOV_0841 or SAOV_2463c | -
ATP:(R)-glycerate 3-phosphotransferase | H(+) + 3-phospho-D-glycerate + ADP <-> D-glycerate + ATP | intracellular | 2.7.1.31 | SAOV_0779 or SAOV_2482 | -
dihydrolipoylprotein:NAD+ oxidoreductase | H(+) + NADH(2-) + lipoylprotein <-> dihydrolipoylprotein + NAD(+) | intracellular | 1.8.1.4 | SAOV_1040 or SAOV_1519 | -
S-aminomethyldihydrolipoylprotein:(6S)-tetrahydrofolate aminomethyltransferase (ammonia-forming) | NH4(+) + dihydrolipoylprotein + (6R)-5,10-methylenetetrahydrofolate <-> (6S)-5,6,7,8-tetrahydrofolate + S(8)-aminomethyldihydrolipoylprotein | intracellular | 2.1.2.10 | SAOV_1537 or SAOV_2154c | -
glycine:lipoylprotein oxidoreductase (decarboxylating and acceptor-aminomethylating) | CO(2) + S(8)-aminomethyldihydrolipoylprotein <-> glycine + lipoylprotein | intracellular | 1.4.4.2 | SAOV_1535 or SAOV_1536 | -
L-Allothreonine acetaldehyde-lyase | glycine + acetaldehyde <-> L-allothreonine zwitterion | intracellular | 4.1.2.48, 4.1.2.49, 4.1.2.5 | SAOV_1329c | -
5,10-Methylenetetrahydrofolate:glycine hydroxymethyltransferase | (6R)-5,10-methylenetetrahydrofolate + H2O + glycine <-> L-serine + (6S)-5,6,7,8-tetrahydrofolate | intracellular | 2.1.2.1 | SAOV_2154c or SAOV_1537 | -
L-serine ammonia-lyase | NH4(+) + pyruvate <-> L-serine | intracellular | 4.2.1.13, 4.3.1.15, 4.3.1.17, 4.3.1.19 | SAOV_2574c or SAOV_2575c or SAOV_1447 or SAOV_2098 | -
L-serine hydro-lyase [adding 1-C-(indol-3-yl)glycerol 3-phosphate; L-tryptophan and glyceraldehyde-3-phosphate-forming] | H2O + D-glyceraldehyde 3-phosphate + L-tryptophan zwitterion <-> L-serine + (1S,2R)-1-C-(indol-3-yl)glycerol 3-phosphate(2-) | intracellular | 4.2.1.20 | SAOV_1382 or SAOV_1383 | -
L-Serine:glyoxylate aminotransferase | L-serine + glyoxylate <-> glycine + 3-hydroxypyruvate | intracellular | 2.6.1.45 | SAOV_2154c | -
L-threonine acetaldehyde-lyase (glycine-forming) | glycine + acetaldehyde <-> L-threonine zwitterion | intracellular | 4.1.2.48, 4.1.2.5 | SAOV_1329c | -
L-threonine ammonia-lyase (2-oxobutanoate-forming) | NH4(+) + 2-oxobutanoate <-> L-threonine zwitterion | intracellular | 4.3.1.19 | SAOV_1447 or SAOV_2098 | -
O-phospho-L-homoserine phosphate-lyase (adding water;L-threonine-forming) | O-phosphonato-L-homoserine(2-) + H2O <-> L-threonine zwitterion + phosphate | intracellular | 4.2.3.1, 4.2.99.2 | SAOV_1342 | -
Acetyl-CoA:glycine C-acetyltransferase | H(+) + CoA + L-2-amino-3-oxobutanoate <-> acetyl-CoA(4-) + glycine | intracellular | 2.3.1.29, 2.3.1.37 | SAOV_0585 | -
succinyl-CoA:glycine C-succinyltransferase (decarboxylating) | H(+) + glycine + succinyl-CoA(5-) <-> CoA + CO(2) + 5-aminolevulinate | intracellular | 2.3.1.37 | SAOV_2045 | -
R08557 | H(+) + NADH(2-) + betaine aldehyde <-> NAD(+) + choline | intracellular | 1.1.1.-, 1.1.1.1, 1.1.99.1 | SAOV_2657c | -
choline:acceptor 1-oxidoreductase | choline + an oxidized electron acceptor <-> AH2 + betaine aldehyde | intracellular | 1.1.99.1 | SAOV_2657c | -
R08558 | H(+) + betaine aldehyde + NADPH <-> NADP(+) + choline | intracellular | 1.1.1.-, 1.1.1.1 | SAOV_2657c | -

Subsystem: Glycine, serine and threonine metabolism